Cardiolipin Biosynthesis CL(10:0/i-14:0/15:0/24:0) (SMP0181043, PW182735)

Organism: Homo sapiens
Category: Metabolic

Summary
Cardiolipin (CL) is an important component of the inner mitochondrial membrane where it constitutes about 20% of the total lipid composition. It is essential for the optimal function of numerous enzymes that are involved in mitochondrial energy metabolism (Wikipedia). Cardiolipin biosynthesis occurs mainly in the mitochondria, but there also exists an alternative synthesis route for CDP-diacylglycerol that takes place in the endoplasmic reticulum. This second route may supplement this pathway. All membrane-localized enzymes are coloured dark green in the image. First, dihydroxyacetone phosphate (or glycerone phosphate) from glycolysis is used by the cytosolic enzyme glycerol-3-phosphate dehydrogenase [NAD(+)] to synthesize sn-glycerol 3-phosphate. Second, the mitochondrial outer membrane enzyme glycerol-3-phosphate acyltransferase esterifies an acyl-group to the sn-1 position of sn-glycerol 3-phosphate to form 1-acyl-sn-glycerol 3-phosphate (lysophosphatidic acid or LPA). Third, the enzyme 1-acyl-sn-glycerol-3-phosphate acyltransferase converts LPA into phosphatidic acid (PA or 1,2-diacyl-sn-glycerol 3-phosphate) by esterifying an acyl-group to the sn-2 position of the glycerol backbone. PA is then transferred to the inner mitochondrial membrane to continue cardiolipin synthesis. Fourth, magnesium-dependent phosphatidate cytidylyltransferase catalyzes the conversion of PA into CDP-diacylglycerol. Fifth, CDP-diacylglycerol--glycerol-3-phosphate 3-phosphatidyltransferase synthesizes phosphatidylglycerophosphate (PGP). Sixth, phosphatidylglycerophosphatase and protein-tyrosine phosphatase dephosphorylates PGP to form phosphatidylglycerol (PG). Last, cardiolipin synthase catalyzes the synthesis of cardiolipin by transferring a phosphatidyl group from a second CDP-diacylglycerol to PG. It requires a divalent metal cation cofactor.

Reactions among these elements
1. Dihydroxyacetone phosphate + NADH => Glycerol 3-phosphate + NAD; catalyst: Glycerol-3-phosphate dehydrogenase [NAD(+)], cytoplasmic (GPD1)
2. Decanoyl-CoA + Glycerol 3-phosphate => Coenzyme A + LysoPA(10:0/0:0); catalyst: Glycerol-3-phosphate acyltransferase (GPAM), glycerol-3-phosphate acyltransferase
3. LysoPA(10:0/0:0) + Isotetradecanoyl-CoA => Coenzyme A + PA(10:0/i-14:0); catalyst: 1-Acyl-sn-glycerol-3-phosphate acyltransferase epsilon

Proteins
Glycerol-3-phosphate dehydrogenase [NAD(+)], cytoplasmic (GPD1, P21695); 1-Acyl-sn-glycerol-3-phosphate acyltransferase epsilon (AGPAT5, Q9NUQ2); Phosphatidate cytidylyltransferase 2 (CDS2, O95674); CDP-diacylglycerol--glycerol-3-phosphate 3-phosphatidyltransferase, mitochondrial (PGS1, Q32NB8); Phosphatidylglycerophosphatase and protein-tyrosine phosphatase 1 (PTPMT1, Q8WUK0); Cardiolipin synthase (CRLS1, Q9UJA2); Glycerol-3-phosphate acyltransferase

Genes in the diagram
GPAM

Metabolites
CDP-DG(15:0/24:0); Coenzyme A; Cytidine monophosphate; Cytidine triphosphate; Decanoyl-CoA; Dihydroxyacetone phosphate; Glycerol 3-phosphate; Hydrogen Ion; Isotetradecanoyl-CoA; LysoPA(10:0/0:0); NAD; NADH; PA(10:0/i-14:0); PG(16:0/16:0); Phosphate; Pyrophosphate; Water

References
PMID 16678169, PMID 21173190, PMID 22409430, PMID 16460752, PMID 24549054, PMID 7772607, PMID 14702039, PMID 17974005